AGORA 1.03 Bacillus altitudinis 41KF2b: Purine catabolism
Organism: Bacillus altitudinis 41KF2b
10 reactions and 12 genes.

1. 5aizc decarboxylase (5AIZCDC)
   5-amino-1-(5-phospho-D-ribosyl)imidazole-4-carboxylate + H+ -> 5-amino-1-(5-phospho-D-ribosyl)imidazole + CO2  (cytosol)
   Genes: (g.239788.CDS.3578 and g.239788.CDS.3617) or g.239788.CDS.3617 or g.239788.CDS.3578

2. adenosine hydrolase (ADNUC), EC 3.2.2.1, 3.2.2.7, 3.2.2.8
   Adenosine + H2O -> Adenine + D-ribose  (cytosol)
   Genes: g.239788.CDS.3113 or g.239788.CDS.3278

3. Purine-Nucleoside Phosphorylase (Deoxyadenosine) (PUNP2), EC 2.4.2.1
   2-deoxyadenosine + phosphate <-> 2-Deoxy-D-ribose 1-phosphate + Adenine  (cytosol)
   Genes: g.239788.CDS.2189 or g.239788.CDS.2453 or g.239788.CDS.2279

4. Purine-Nucleoside Phosphorylase (Deoxyguanosine) (PUNP4), EC 2.4.2.1, 2.4.2.4
   Deoxyguanosine + phosphate <-> 2-Deoxy-D-ribose 1-phosphate + Guanine  (cytosol)
   Genes: g.239788.CDS.2189 or g.239788.CDS.2453 or g.239788.CDS.2279

5. Purine-Nucleoside Phosphorylase (Deoxyinosine) (PUNP6), EC 2.4.2.1, 2.4.2.4
   Deoxyinosine + phosphate <-> 2-Deoxy-D-ribose 1-phosphate + Hypoxanthine  (cytosol)
   Genes: g.239788.CDS.2189 or g.239788.CDS.2279 or g.239788.CDS.2453

6. Purine-Nucleoside Phosphorylase (Inosine) (PUNP5), EC 2.4.2.1, 2.4.2.15
   Inosine + phosphate <-> Hypoxanthine + alpha-D-Ribose 1-phosphate  (cytosol)
   Genes: g.239788.CDS.2279 or g.239788.CDS.2453 or g.239788.CDS.2189

7. Purine-Nucleoside Phosphorylase (Guanosine) (PUNP3), EC 2.4.2.1, 2.4.2.15
   Guanosine + phosphate <-> Guanine + alpha-D-Ribose 1-phosphate  (cytosol)
   Genes: g.239788.CDS.2189 or g.239788.CDS.2279 or g.239788.CDS.2453

8. Guanine Deaminase (GUAD), EC 3.5.4.3
   Guanine + H2O + H+ -> Ammonium + Xanthine  (cytosol)
   Genes: g.239788.CDS.122

9. xanthine phosphoribosyltransferase (XPPT), EC 2.4.2.22, 2.4.2.8
   5-Phospho-alpha-D-ribose 1-diphosphate + Xanthine -> Diphosphate + Xanthosine 5-phosphate  (cytosol)
   Genes: g.239788.CDS.3666 or g.239788.CDS.2620

10. 5-Nucleotidase (IMP) (NTD11), EC 3.1.3.5, 3.1.3.99
   H2O + IMP -> Inosine + phosphate  (cytosol)
   Genes: g.239788.CDS.2600 or g.239788.CDS.3557

Genes: g.239788.CDS.3578, g.239788.CDS.3617, g.239788.CDS.3113, g.239788.CDS.3278, g.239788.CDS.122, g.239788.CDS.2600, g.239788.CDS.3557, g.239788.CDS.2189, g.239788.CDS.2453, g.239788.CDS.2279, g.239788.CDS.3666, g.239788.CDS.2620